One subsystem of Shewanella_oneidensis_MR-1_SEED_model (cshenry/fba_tools), a genome-scale metabolic model of Shewanella oneidensis: 7 reactions and 6 genes.
The model file names no subsystems; reactions are grouped by the subsystem or pathway that their identifiers have in BiGG, VMH, KEGG or MetaCyc, so a group may be only a fragment of its pathway.

1. UDP N acetylmuramoyl L alanyl D glutamate L lysine gamma ligase ADP forming, EC 6.3.2.7
   ATP + L-Lysine + UDP-N-acetylmuramoyl-L-alanyl-D-glutamate <=> ADP + Phosphate + H+ + UDP-N-acetylmuramoyl-L-alanyl-D-glutamyl-L-lysine  (cytosol_0)
   Genes: fig|211586.9.peg.703

2. Undecaprenyl-diphosphate phosphohydrolase, EC 3.6.1.27
   H2O + Bactoprenyl diphosphate => Phosphate + 2 H+ + Undecaprenylphosphate  (cytosol_0)
   Genes: fig|211586.9.peg.3830 or fig|211586.9.peg.1161

3. UDPMurAcoyl L Ala D gamma Glu L Lys D Ala D Ala undecaprenyl phosphate phospho N acetylmuramoyl pentapeptide transferase, EC 2.7.8.13
   Undecaprenylphosphate + UDPMurAc(oyl-L-Ala-D-gamma-Glu-L-Lys-D-Ala-D-Ala) <=> UMP + MurAc(oyl-L-Ala-D-gamma-Glu-L-Lys-D-Ala-D-Ala)-diphospho- undecaprenol  (cytosol_0)
   Genes: fig|211586.9.peg.3781

4. UDP N acetylmuramoyl L alanyl gamma D glutamyl meso 2 6 diaminopimeloyl D alanyl D alanine undecaprenyl phosphate phospho N acetylmuramoyl pentapeptide transferase, EC 2.7.8.13
   Undecaprenylphosphate + UDP-N-acetylmuramoyl-L-alanyl-D-glutamyl-6-carboxy-L-lysyl-D-alanyl- D-alanine <=> UMP + Undecaprenyl-diphospho-N-acetylmuramoyl-L-alanyl-D-glutamyl-meso-2-6-diaminopimeloyl-D-alanyl-D-alanine  (cytosol_0)
   Genes: fig|211586.9.peg.3781

5. UDP N acetyl D glucosamine undecaprenyl diphospho N acetylmuramoyl L alanyl gamma D glutamyl meso 2 6 diaminopimeloyl D alanyl D alanine 4 beta N acetylglucosaminlytransferase, EC 2.4.1.227
   UDP-N-acetylglucosamine + Undecaprenyl-diphospho-N-acetylmuramoyl-L-alanyl-D-glutamyl-meso-2-6-diaminopimeloyl-D-alanyl-D-alanine <=> UDP + Undecaprenyl-diphospho-N-acetylmuramoyl--N-acetylglucosamine-L-ala-D-glu-meso-2-6-diaminopimeloyl-D-ala-D-ala  (cytosol_0)
   Genes: fig|211586.9.peg.3778

6. UDP N acetyl D glucosamine N acetyl alpha D muramyloyl L Ala gamma D Glu L Lys D Ala D Ala diphosphoundecaprenol 4 beta N acetylglucosaminlytransferase, EC 2.4.1.227
   UDP-N-acetylglucosamine + MurAc(oyl-L-Ala-D-gamma-Glu-L-Lys-D-Ala-D-Ala)-diphospho- undecaprenol <=> UDP + Undecaprenyl-diphospho-N-acetylmuramoyl-(N-acetylglucosamine)-L-alanyl-gamma-D-glutamyl-L-lysyl-D-alanyl-D-alanine  (cytosol_0)
   Genes: fig|211586.9.peg.3778

7. Undecaprenyl diphospho N acetylmuramoyl N acetylglucosamine L alanyl gamma D glutamyl L lysyl D alanyl D alanine ammonia ligase ADP forming, EC 6.3.5.-
   ATP + NH3 + Undecaprenyl-diphospho-N-acetylmuramoyl-(N-acetylglucosamine)-L-alanyl-gamma-D-glutamyl-L-lysyl-D-alanyl-D-alanine => ADP + Phosphate + H+ + Undecaprenyl-diphospho-N-acetylmuramoyl-(N-acetylglucosamine)-L-alanyl-D-isoglutaminyl-L-lysyl-D-alanyl-D-alanine  (cytosol_0)
   Genes: fig|211586.9.peg.3957

Genes: fig|211586.9.peg.3778, fig|211586.9.peg.3781, fig|211586.9.peg.703, fig|211586.9.peg.3957, fig|211586.9.peg.3830, fig|211586.9.peg.1161

Subsystem: Peptidoglycan biosynthesis